Cardiolipin Biosynthesis CL(i-13:0/18:2(9Z,11Z)/a-15:0/i-15:0)[rac] (SMP0353739)

Organism: Homo sapiens
Category: Metabolite Pathway / Metabolic

Description:
Cardiolipin (CL) is an important component of the inner mitochondrial membrane where it constitutes about 20% of the total lipid composition. It is essential for the optimal function of numerous enzymes that are involved in mitochondrial energy metabolism (Wikipedia). Cardiolipin biosynthesis occurs mainly in the mitochondria, but there also exists an alternative synthesis route for CDP-diacylglycerol that takes place in the endoplasmic reticulum. This second route may supplement this pathway. All membrane-localized enzymes are coloured dark green in the image. First, dihydroxyacetone phosphate (or glycerone phosphate) from glycolysis is used by the cytosolic enzyme glycerol-3-phosphate dehydrogenase [NAD(+)] to synthesize sn-glycerol 3-phosphate. Second, the mitochondrial outer membrane enzyme glycerol-3-phosphate acyltransferase esterifies an acyl-group to the sn-1 position of sn-glycerol 3-phosphate to form 1-acyl-sn-glycerol 3-phosphate (lysophosphatidic acid or LPA). Third, the enzyme 1-acyl-sn-glycerol-3-phosphate acyltransferase converts LPA into phosphatidic acid (PA or 1,2-diacyl-sn-glycerol 3-phosphate) by esterifying an acyl-group to the sn-2 position of the glycerol backbone. PA is then transferred to the inner mitochondrial membrane to continue cardiolipin synthesis. Fourth, magnesium-dependent phosphatidate cytidylyltransferase catalyzes the conversion of PA into CDP-diacylglycerol. Fifth, CDP-diacylglycerol--glycerol-3-phosphate 3-phosphatidyltransferase synthesizes phosphatidylglycerophosphate (PGP). Sixth, phosphatidylglycerophosphatase and protein-tyrosine phosphatase dephosphorylates PGP to form phosphatidylglycerol (PG). Last, cardiolipin synthase catalyzes the synthesis of cardiolipin by transferring a phosphatidyl group from a second CDP-diacylglycerol to PG. It requires a divalent metal cation cofactor.

Reactions among these elements:
1. Dihydroxyacetone phosphate + NADH => Glycerol 3-phosphate + NAD; enzyme: Glycerol-3-phosphate dehydrogenase [NAD(+)], cytoplasmic (GPD1)
2. Isotridecanoyl-CoA + Glycerol 3-phosphate => Coenzyme A + LysoPA(i-13:0/0:0); enzyme: Glycerol-3-phosphate acyltransferase (GPAM)
3. LysoPA(i-13:0/0:0) + (9Z,11Z)-Octadecadienoyl-CoA => PA(i-13:0/18:2(9Z,11Z)) + Coenzyme A; enzyme: 1-Acyl-sn-glycerol-3-phosphate acyltransferase epsilon (AGPAT5)
4. Cytidine triphosphate + PA(i-13:0/18:2(9Z,11Z)) => Pyrophosphate + CDP-DG(i-13:0/18:2(9Z,11Z)); enzyme: Phosphatidate cytidylyltransferase 2 (CDS2)
5. CDP-DG(i-13:0/18:2(9Z,11Z)) + Glycerol 3-phosphate => PGP(i-13:0/18:2(9Z,11Z)) + Cytidine monophosphate; enzyme: CDP-diacylglycerol--glycerol-3-phosphate 3-phosphatidyltransferase, mitochondrial (PGS1)

Proteins:
Glycerol-3-phosphate dehydrogenase [NAD(+)], cytoplasmic (GPD1, P21695); 1-Acyl-sn-glycerol-3-phosphate acyltransferase epsilon (AGPAT5, Q9NUQ2); Phosphatidate cytidylyltransferase 2 (CDS2, O95674); CDP-diacylglycerol--glycerol-3-phosphate 3-phosphatidyltransferase, mitochondrial (PGS1, Q32NB8); Phosphatidylglycerophosphatase and protein-tyrosine phosphatase 1 (PTPMT1, Q8WUK0); Cardiolipin synthase (CRLS1, Q9UJA2); Glycerol-3-phosphate acyltransferase

Genes in the diagram:
GPAM

Metabolites:
(9Z,11Z)-Octadecadienoyl-CoA; CDP-DG(a-15:0/i-15:0); CDP-DG(i-13:0/18:2(9Z,11Z)); Coenzyme A; Cytidine monophosphate; Cytidine triphosphate; Dihydroxyacetone phosphate; Glycerol 3-phosphate; Hydrogen Ion; Isotridecanoyl-CoA; LysoPA(i-13:0/0:0); NAD; NADH; PA(i-13:0/18:2(9Z,11Z)); PG(16:0/16:0); PGP(i-13:0/18:2(9Z,11Z)); Phosphate; Pyrophosphate; Water

References:
PMID 16678169, PMID 21173190, PMID 22409430, PMID 18238778, PMID 16460752, PMID 24549054, PMID 7772607, PMID 14702039, PMID 17974005